matlab (sysbiolux/ISB705MetabolicNetworkModeling): Transport, extracellular (part 21 of 21)
Organism: Homo sapiens
2652 reactions and 291 genes.

2561. Transport of 1-Arachidonoyl-Glycero-3-Phosphocholine, EC 3.6.3.44, 3.6.3.1
   H2O [cytosol] + ATP [cytosol] + 1-Arachidonoyl-Glycero-3-Phosphocholine [cytosol] => H+ [cytosol] + ADP [cytosol] + Orthophosphate [cytosol] + 1-Arachidonoyl-Glycero-3-Phosphocholine [extracellular space]
   Genes: ABCB4 or ABCA1 or ATP8B1 or ATP8B2 or ATP10A
   Evidence: PMID 9070263, 11355874, 25947375

2562. Transport of 1-Arachidonoyl-Glycero-3-Phosphocholine, Vescicular
   1-Arachidonoyl-Glycero-3-Phosphocholine [extracellular space] => 1-Arachidonoyl-Glycero-3-Phosphocholine [cytosol]
   Evidence: PMID 10856719
   Note: vescicular transport of phospholipids into the cell

2563. Transport of 1-Docosahexaenoylglycerophosphocholine, EC 3.6.3.44, 3.6.3.1
   H2O [cytosol] + ATP [cytosol] + 1-Docosahexaenoylglycerophosphocholine [cytosol] => H+ [cytosol] + ADP [cytosol] + Orthophosphate [cytosol] + 1-Docosahexaenoylglycerophosphocholine [extracellular space]
   Genes: ABCB4 or ABCA1 or ATP8B1 or ATP8B2 or ATP10A
   Evidence: PMID 9070263, 11355874, 25947375

2564. Transport of 1-Docosahexaenoylglycerophosphocholine, Vescicular
   1-Docosahexaenoylglycerophosphocholine [extracellular space] => 1-Docosahexaenoylglycerophosphocholine [cytosol]
   Evidence: PMID 10856719
   Note: vescicular transport of phospholipids into the cell

2565. Transport of 1-Eicosadienoylglycerophosphocholine (Delta 11, 14), EC 3.6.3.44, 3.6.3.1
   H2O [cytosol] + ATP [cytosol] + 1-Eicosadienoylglycerophosphocholine (Delta 11,14) [cytosol] => H+ [cytosol] + ADP [cytosol] + Orthophosphate [cytosol] + 1-Eicosadienoylglycerophosphocholine (Delta 11,14) [extracellular space]
   Genes: ABCB4 or ABCA1 or ATP8B1 or ATP8B2 or ATP10A
   Evidence: PMID 9070263, 11355874, 25947375

2566. Transport of 1-Eicosadienoylglycerophosphocholine (Delta 11, 14), Vescicular
   1-Eicosadienoylglycerophosphocholine (Delta 11,14) [extracellular space] => 1-Eicosadienoylglycerophosphocholine (Delta 11,14) [cytosol]
   Evidence: PMID 10856719
   Note: vescicular transport of phospholipids into the cell

2567. Transport of 1-Eicosatrienoylglycerophosphocholine (Delta 11, 14, 17), EC 3.6.3.44, 3.6.3.1
   H2O [cytosol] + ATP [cytosol] + 1-Eicosatrienoylglycerophosphocholine (Delta 11, 14, 17) [cytosol] => H+ [cytosol] + ADP [cytosol] + Orthophosphate [cytosol] + 1-Eicosatrienoylglycerophosphocholine (Delta 11, 14, 17) [extracellular space]
   Genes: ABCB4 or ABCA1 or ATP8B1 or ATP8B2 or ATP10A
   Evidence: PMID 9070263, 11355874, 25947375

2568. Transport of 1-Eicosatrienoylglycerophosphocholine (Delta 11, 14, 17), Vescicular
   1-Eicosatrienoylglycerophosphocholine (Delta 11, 14, 17) [extracellular space] => 1-Eicosatrienoylglycerophosphocholine (Delta 11, 14, 17) [cytosol]
   Evidence: PMID 10856719
   Note: vescicular transport of phospholipids into the cell

2569. Transport of 1-Heptadecanoylglycerophosphocholine, EC 3.6.3.44, 3.6.3.1
   H2O [cytosol] + ATP [cytosol] + 1-Heptadecanoylglycerophosphocholine [cytosol] => H+ [cytosol] + ADP [cytosol] + Orthophosphate [cytosol] + 1-Heptadecanoylglycerophosphocholine [extracellular space]
   Genes: ABCB4 or ABCA1 or ATP8B1 or ATP8B2 or ATP10A
   Evidence: PMID 9070263, 11355874, 25947375

2570. Transport of 1-Heptadecanoylglycerophosphocholine, Vescicular
   1-Heptadecanoylglycerophosphocholine [extracellular space] => 1-Heptadecanoylglycerophosphocholine [cytosol]
   Evidence: PMID 10856719
   Note: vescicular transport of phospholipids into the cell

2571. Transport of 1-Linoleoylglycerophosphocholine (Delta 9, 12), EC 3.6.3.44, 3.6.3.1
   H2O [cytosol] + ATP [cytosol] + 1-Linoleoylglycerophosphocholine (Delta 9,12) [cytosol] => H+ [cytosol] + ADP [cytosol] + Orthophosphate [cytosol] + 1-Linoleoylglycerophosphocholine (Delta 9,12) [extracellular space]
   Genes: ABCB4 or ABCA1 or ATP8B1 or ATP8B2 or ATP10A
   Evidence: PMID 9070263, 11355874, 25947375

2572. Transport of 1-Linoleoylglycerophosphocholine (Delta 9, 12), Vescicular, EC 3.6.3.44, 3.6.3.1
   1-Linoleoylglycerophosphocholine (Delta 9,12) [extracellular space] => 1-Linoleoylglycerophosphocholine (Delta 9,12) [cytosol]
   Evidence: PMID 10856719
   Note: vescicular transport of phospholipids into the cell

2573. Transport of 1-Myristoylglycerophosphocholine, EC 3.6.3.44, 3.6.3.1
   H2O [cytosol] + ATP [cytosol] + 1-Myristoylglycerophosphocholine [cytosol] => H+ [cytosol] + ADP [cytosol] + Orthophosphate [cytosol] + 1-Myristoylglycerophosphocholine [extracellular space]
   Genes: ABCB4 or ABCA1 or ATP8B1 or ATP8B2 or ATP10A
   Evidence: PMID 9070263, 11355874, 25947375

2574. Transport of 1-Myristoylglycerophosphocholine, Vescicular
   1-Myristoylglycerophosphocholine [extracellular space] => 1-Myristoylglycerophosphocholine [cytosol]
   Evidence: PMID 10856719
   Note: vescicular transport of phospholipids into the cell

2575. Transport of 1-Pentadecanoylglycerophosphocholine, Sn1-Lpc (15:0), EC 3.6.3.44, 3.6.3.1
   H2O [cytosol] + ATP [cytosol] + 1-Pentadecanoylglycerophosphocholine, Sn1-Lpc (15:0) [cytosol] => H+ [cytosol] + ADP [cytosol] + Orthophosphate [cytosol] + 1-Pentadecanoylglycerophosphocholine, Sn1-Lpc (15:0) [extracellular space]
   Genes: ABCB4 or ABCA1 or ATP8B1 or ATP8B2 or ATP10A
   Evidence: PMID 9070263, 11355874, 25947375

2576. Transport of 1-Pentadecanoylglycerophosphocholine, Sn1-Lpc (15:0), Vescicular
   1-Pentadecanoylglycerophosphocholine, Sn1-Lpc (15:0) [extracellular space] => 1-Pentadecanoylglycerophosphocholine, Sn1-Lpc (15:0) [cytosol]
   Evidence: PMID 10856719
   Note: vescicular transport of phospholipids into the cell

2577. Transport of 1-Octadeca-Trienoylglycerophosphocholine, Sn1-Lpc (18:3, Delta 9, 12, 15), EC 3.6.3.44, 3.6.3.1
   H2O [cytosol] + ATP [cytosol] + 1-Octadeca-Trienoylglycerophosphocholine, Sn1-Lpc (18:3, Delta 9, 12, 15) [cytosol] => H+ [cytosol] + ADP [cytosol] + Orthophosphate [cytosol] + 1-Octadeca-Trienoylglycerophosphocholine, Sn1-Lpc (18:3, Delta 9, 12, 15) [extracellular space]
   Genes: ABCB4 or ABCA1 or ATP8B1 or ATP8B2 or ATP10A
   Evidence: PMID 9070263, 11355874, 25947375

2578. Transport of 1-Octadeca-Trienoylglycerophosphocholine, Sn1-Lpc (18:3, Delta 9, 12, 15), Vescicular
   1-Octadeca-Trienoylglycerophosphocholine, Sn1-Lpc (18:3, Delta 9, 12, 15) [extracellular space] => 1-Octadeca-Trienoylglycerophosphocholine, Sn1-Lpc (18:3, Delta 9, 12, 15) [cytosol]
   Evidence: PMID 10856719
   Note: vescicular transport of phospholipids into the cell

2579. Transport of 1-Octadeca-Trienoylglycerophosphocholine, Sn1-Lpc (18:3, Delta 6, 9, 12), EC 3.6.3.44, 3.6.3.1
   H2O [cytosol] + ATP [cytosol] + 1-Octadeca-Trienoylglycerophosphocholine, Sn1-Lpc (18:3, Delta 6, 9, 12) [cytosol] => H+ [cytosol] + ADP [cytosol] + Orthophosphate [cytosol] + 1-Octadeca-Trienoylglycerophosphocholine, Sn1-Lpc (18:3, Delta 6, 9, 12) [extracellular space]
   Genes: ABCB4 or ABCA1 or ATP8B1 or ATP8B2 or ATP10A
   Evidence: PMID 9070263, 11355874, 25947375

2580. Transport of 1-Octadeca-Trienoylglycerophosphocholine, Sn1-Lpc (18:3, Delta 6, 9, 12), Vescicular
   1-Octadeca-Trienoylglycerophosphocholine, Sn1-Lpc (18:3, Delta 6, 9, 12) [extracellular space] => 1-Octadeca-Trienoylglycerophosphocholine, Sn1-Lpc (18:3, Delta 6, 9, 12) [cytosol]
   Evidence: PMID 10856719
   Note: vescicular transport of phospholipids into the cell

2581. Transport of 1-NoNADecanoylglycerophosphocholine, Sn1-Lpc (19:0), EC 3.6.3.44, 3.6.3.1
   H2O [cytosol] + ATP [cytosol] + 1-Nonadecanoylglycerophosphocholine, Sn1-Lpc (19:0) [cytosol] => H+ [cytosol] + ADP [cytosol] + Orthophosphate [cytosol] + 1-Nonadecanoylglycerophosphocholine, Sn1-Lpc (19:0) [extracellular space]
   Genes: ABCB4 or ABCA1 or ATP8B1 or ATP8B2 or ATP10A
   Evidence: PMID 9070263, 11355874, 25947375

2582. Transport of 1-NoNADecanoylglycerophosphocholine, Sn1-Lpc (19:0), Vescicular, EC 3.6.3.44, 3.6.3.1
   1-Nonadecanoylglycerophosphocholine, Sn1-Lpc (19:0) [extracellular space] => 1-Nonadecanoylglycerophosphocholine, Sn1-Lpc (19:0) [cytosol]
   Evidence: PMID 10856719
   Note: vescicular transport of phospholipids into the cell

2583. Transport of 1-Eicosenoylglycerophosphocholine (Delta 11) , Sn1-Lpc (20:1), EC 3.6.3.44, 3.6.3.1
   H2O [cytosol] + ATP [cytosol] + 1-Eicosenoylglycerophosphocholine (Delta 11) ,Sn1-Lpc (20:1) [cytosol] => H+ [cytosol] + ADP [cytosol] + Orthophosphate [cytosol] + 1-Eicosenoylglycerophosphocholine (Delta 11) ,Sn1-Lpc (20:1) [extracellular space]
   Genes: ABCB4 or ABCA1 or ATP8B1 or ATP8B2 or ATP10A
   Evidence: PMID 9070263, 11355874, 25947375

2584. Transport of 1-Eicosenoylglycerophosphocholine (Delta 11) , Sn1-Lpc (20:1), Vescicular, EC 3.6.3.44, 3.6.3.1
   1-Eicosenoylglycerophosphocholine (Delta 11) ,Sn1-Lpc (20:1) [extracellular space] => 1-Eicosenoylglycerophosphocholine (Delta 11) ,Sn1-Lpc (20:1) [cytosol]
   Evidence: PMID 10856719
   Note: vescicular transport of phospholipids into the cell

2585. Transport of 1-Dihomo-Linolenoylglycerophosphocholine (20:3, Delta 8, 11, 14), Lysopc A C20:3, EC 3.6.3.44, 3.6.3.1
   H2O [cytosol] + ATP [cytosol] + 1-Dihomo-Linolenoylglycerophosphocholine (20:3, Delta 8, 11, 14), Lysopc A C20:3 [cytosol] => H+ [cytosol] + ADP [cytosol] + Orthophosphate [cytosol] + 1-Dihomo-Linolenoylglycerophosphocholine (20:3, Delta 8, 11, 14), Lysopc A C20:3 [extracellular space]
   Genes: ABCB4 or ABCA1 or ATP8B1 or ATP8B2 or ATP10A
   Evidence: PMID 9070263, 11355874, 25947375

2586. Transport of 1-Dihomo-Linolenoylglycerophosphocholine (20:3, Delta 8, 11, 14), Lysopc A C20:3, Vescicular, EC 3.6.3.44, 3.6.3.1
   1-Dihomo-Linolenoylglycerophosphocholine (20:3, Delta 8, 11, 14), Lysopc A C20:3 [extracellular space] => 1-Dihomo-Linolenoylglycerophosphocholine (20:3, Delta 8, 11, 14), Lysopc A C20:3 [cytosol]
   Evidence: PMID 10856719
   Note: vescicular transport of phospholipids into the cell

2587. Transport of 1-Eicosatetraenoylglycerophosphocholine (Delta 8, 11, 14, 17), Sn1-Lpc (20:4), EC 3.6.3.44, 3.6.3.1
   H2O [cytosol] + ATP [cytosol] + 1-Eicosatetraenoylglycerophosphocholine (Delta 8, 11, 14, 17), Sn1-Lpc (20:4) [cytosol] => H+ [cytosol] + ADP [cytosol] + Orthophosphate [cytosol] + 1-Eicosatetraenoylglycerophosphocholine (Delta 8, 11, 14, 17), Sn1-Lpc (20:4) [extracellular space]
   Genes: ABCB4 or ABCA1 or ATP8B1 or ATP8B2 or ATP10A
   Evidence: PMID 9070263, 11355874, 25947375

2588. Transport of 1-Eicosatetraenoylglycerophosphocholine (Delta 8, 11, 14, 17), Sn1-Lpc (20:4), Vescicular, EC 3.6.3.44, 3.6.3.1
   1-Eicosatetraenoylglycerophosphocholine (Delta 8, 11, 14, 17), Sn1-Lpc (20:4) [extracellular space] => 1-Eicosatetraenoylglycerophosphocholine (Delta 8, 11, 14, 17), Sn1-Lpc (20:4) [cytosol]
   Evidence: PMID 10856719
   Note: vescicular transport of phospholipids into the cell

2589. Transport of 1-Eicosapentenoylglycerophosphocholine (Delta 5, 8, 11, 14, 17), Sn1-Lpc (20:5), EC 3.6.3.44, 3.6.3.1
   H2O [cytosol] + ATP [cytosol] + 1-Eicosapentenoylglycerophosphocholine (Delta 5, 8, 11, 14, 17), Sn1-Lpc (20:5) [cytosol] => H+ [cytosol] + ADP [cytosol] + Orthophosphate [cytosol] + 1-Eicosapentenoylglycerophosphocholine (Delta 5, 8, 11, 14, 17), Sn1-Lpc (20:5) [extracellular space]
   Genes: ABCB4 or ABCA1 or ATP8B1 or ATP8B2 or ATP10A
   Evidence: PMID 9070263, 11355874, 25947375

2590. Transport of 1-Eicosapentenoylglycerophosphocholine (Delta 5, 8, 11, 14, 17), Sn1-Lpc (20:5), Vescicular, EC 3.6.3.44, 3.6.3.1
   1-Eicosapentenoylglycerophosphocholine (Delta 5, 8, 11, 14, 17), Sn1-Lpc (20:5) [extracellular space] => 1-Eicosapentenoylglycerophosphocholine (Delta 5, 8, 11, 14, 17), Sn1-Lpc (20:5) [cytosol]
   Evidence: PMID 10856719
   Note: vescicular transport of phospholipids into the cell

2591. Transport of 1-Docosatetraenoylglycerophosphocholine (Delta 7, 10, 13, 16), Sn1-Lpc (22:4), EC 3.6.3.44, 3.6.3.1
   H2O [cytosol] + ATP [cytosol] + 1-Docosatetraenoylglycerophosphocholine (Delta 7, 10, 13, 16), Sn1-Lpc (22:4) [cytosol] => H+ [cytosol] + ADP [cytosol] + Orthophosphate [cytosol] + 1-Docosatetraenoylglycerophosphocholine (Delta 7, 10, 13, 16), Sn1-Lpc (22:4) [extracellular space]
   Genes: ABCB4 or ABCA1 or ATP8B1 or ATP8B2 or ATP10A
   Evidence: PMID 9070263, 11355874, 25947375

2592. Transport of 1-Docosatetraenoylglycerophosphocholine (Delta 7, 10, 13, 16), Sn1-Lpc (22:4), Vescicular, EC 3.6.3.44, 3.6.3.1
   1-Docosatetraenoylglycerophosphocholine (Delta 7, 10, 13, 16), Sn1-Lpc (22:4) [extracellular space] => 1-Docosatetraenoylglycerophosphocholine (Delta 7, 10, 13, 16), Sn1-Lpc (22:4) [cytosol]
   Evidence: PMID 10856719
   Note: vescicular transport of phospholipids into the cell

2593. Transport of 1-Docosapentenoylglycerophosphocholine (Delta 7, 10, 13, 16, 19), Sn1-Lpc (22:5)-W3, EC 3.6.3.44, 3.6.3.1
   H2O [cytosol] + ATP [cytosol] + 1-Docosapentenoylglycerophosphocholine (Delta 7, 10, 13, 16, 19), Sn1-Lpc (22:5)-W3 [cytosol] => H+ [cytosol] + ADP [cytosol] + Orthophosphate [cytosol] + 1-Docosapentenoylglycerophosphocholine (Delta 7, 10, 13, 16, 19), Sn1-Lpc (22:5)-W3 [extracellular space]
   Genes: ABCB4 or ABCA1 or ATP8B1 or ATP8B2 or ATP10A
   Evidence: PMID 9070263, 11355874, 25947375

2594. Transport of 1-Docosapentenoylglycerophosphocholine (Delta 7, 10, 13, 16, 19), Sn1-Lpc (22:5)-W3, Vescicular, EC 3.6.3.44, 3.6.3.1
   1-Docosapentenoylglycerophosphocholine (Delta 7, 10, 13, 16, 19), Sn1-Lpc (22:5)-W3 [extracellular space] => 1-Docosapentenoylglycerophosphocholine (Delta 7, 10, 13, 16, 19), Sn1-Lpc (22:5)-W3 [cytosol]
   Evidence: PMID 10856719
   Note: vescicular transport of phospholipids into the cell

2595. Transport of 1-Docosapentenoylglycerophosphocholine (Delta 4, 7, 10, 13, 16), Sn1-Lpc (22:5)-W6, EC 3.6.3.44, 3.6.3.1
   H2O [cytosol] + ATP [cytosol] + 1-Docosapentenoylglycerophosphocholine (Delta 4, 7, 10, 13, 16), Sn1-Lpc (22:5)-W6 [cytosol] => H+ [cytosol] + ADP [cytosol] + Orthophosphate [cytosol] + 1-Docosapentenoylglycerophosphocholine (Delta 4, 7, 10, 13, 16), Sn1-Lpc (22:5)-W6 [extracellular space]
   Genes: ABCB4 or ABCA1 or ATP8B1 or ATP8B2 or ATP10A
   Evidence: PMID 9070263, 11355874, 25947375

2596. Transport of 1-Docosapentenoylglycerophosphocholine (Delta 4, 7, 10, 13, 16), Sn1-Lpc (22:5)-W6, Vescicular, EC 3.6.3.44, 3.6.3.1
   1-Docosapentenoylglycerophosphocholine (Delta 4, 7, 10, 13, 16), Sn1-Lpc (22:5)-W6 [extracellular space] => 1-Docosapentenoylglycerophosphocholine (Delta 4, 7, 10, 13, 16), Sn1-Lpc (22:5)-W6 [cytosol]
   Evidence: PMID 10856719
   Note: vescicular transport of phospholipids into the cell

2597. Transport of 1-Lignocericylglycerophosphocholine (24:0), Lysopc A C24, EC 3.6.3.44, 3.6.3.1
   H2O [cytosol] + ATP [cytosol] + 1-Lignocericylglycerophosphocholine (24:0), Lysopc A C24 [cytosol] => H+ [cytosol] + ADP [cytosol] + Orthophosphate [cytosol] + 1-Lignocericylglycerophosphocholine (24:0), Lysopc A C24 [extracellular space]
   Genes: ABCB4 or ABCA1 or ATP8B1 or ATP8B2 or ATP10A
   Evidence: PMID 9070263, 11355874, 25947375

2598. Transport of 1-Lignocericylglycerophosphocholine (24:0), Lysopc A C24, Vescicular, EC 3.6.3.44, 3.6.3.1
   1-Lignocericylglycerophosphocholine (24:0), Lysopc A C24 [extracellular space] => 1-Lignocericylglycerophosphocholine (24:0), Lysopc A C24 [cytosol]
   Evidence: PMID 10856719
   Note: vescicular transport of phospholipids into the cell

2599. Transport of 1-Oleoylglycerophosphocholine (Delta 9), EC 3.6.3.44, 3.6.3.1
   H2O [cytosol] + ATP [cytosol] + 1-Oleoylglycerophosphocholine (Delta 9) [cytosol] => H+ [cytosol] + ADP [cytosol] + Orthophosphate [cytosol] + 1-Oleoylglycerophosphocholine (Delta 9) [extracellular space]
   Genes: ABCB4 or ABCA1 or ATP8B1 or ATP8B2 or ATP10A
   Evidence: PMID 9070263, 11355874, 25947375

2600. Transport of 1-Oleoylglycerophosphocholine (Delta 9), Vescicular, EC 3.6.3.44, 3.6.3.1
   1-Oleoylglycerophosphocholine (Delta 9) [extracellular space] => 1-Oleoylglycerophosphocholine (Delta 9) [cytosol]
   Evidence: PMID 10856719
   Note: vescicular transport of phospholipids into the cell

2601. Transport of 1-Palmitoleoylglycerophosphocholine (Delta 9), EC 3.6.3.44, 3.6.3.1
   H2O [cytosol] + ATP [cytosol] + 1-Palmitoleoylglycerophosphocholine (Delta 9) [cytosol] => H+ [cytosol] + ADP [cytosol] + Orthophosphate [cytosol] + 1-Palmitoleoylglycerophosphocholine (Delta 9) [extracellular space]
   Genes: ABCB4 or ABCA1 or ATP8B1 or ATP8B2 or ATP10A
   Evidence: PMID 9070263, 11355874, 25947375

2602. Transport of 1-Palmitoleoylglycerophosphocholine (Delta 9), Vescicular, EC 3.6.3.44, 3.6.3.1
   1-Palmitoleoylglycerophosphocholine (Delta 9) [extracellular space] => 1-Palmitoleoylglycerophosphocholine (Delta 9) [cytosol]
   Evidence: PMID 10856719
   Note: vescicular transport of phospholipids into the cell

2603. Transport of 1-Stearoylglycerophosphocholine, EC 3.6.3.44, 3.6.3.1
   H2O [cytosol] + ATP [cytosol] + 1-Stearoylglycerophosphocholine [cytosol] => H+ [cytosol] + ADP [cytosol] + Orthophosphate [cytosol] + 1-Stearoylglycerophosphocholine [extracellular space]
   Genes: ABCB4 or ABCA1 or ATP8B1 or ATP8B2 or ATP10A
   Evidence: PMID 9070263, 11355874, 25947375

2604. Transport of 1-Stearoylglycerophosphocholine, Vescicular, EC 3.6.3.44, 3.6.3.1
   1-Stearoylglycerophosphocholine [extracellular space] => 1-Stearoylglycerophosphocholine [cytosol]
   Evidence: PMID 10856719
   Note: vescicular transport of phospholipids into the cell

2605. Transport of 1-Didecanoylglycerophosphoethanolamine (C12:0 Pe), EC 3.6.3.1
   H2O [cytosol] + ATP [cytosol] + 1-Didecanoylglycerophosphoethanolamine (C12:0 Pe) [cytosol] => H+ [cytosol] + ADP [cytosol] + Orthophosphate [cytosol] + 1-Didecanoylglycerophosphoethanolamine (C12:0 Pe) [extracellular space]
   Genes: ATP11A or ATP11C
   Evidence: PMID 25947375

2606. Transport of 1-Didecanoylglycerophosphoethanolamine (C12:0 Pe), Vescicular, EC 3.6.3.44, 3.6.3.1
   1-Didecanoylglycerophosphoethanolamine (C12:0 Pe) [extracellular space] => 1-Didecanoylglycerophosphoethanolamine (C12:0 Pe) [cytosol]
   Evidence: PMID 10856719
   Note: vescicular transport of phospholipids into the cell

2607. Transport of 1-Tridecanoylglycerophosphoethanolamine (C13:0 Pe), EC 3.6.3.1
   H2O [cytosol] + ATP [cytosol] + 1-Tridecanoylglycerophosphoethanolamine (C13:0 Pe) [cytosol] => H+ [cytosol] + ADP [cytosol] + Orthophosphate [cytosol] + 1-Tridecanoylglycerophosphoethanolamine (C13:0 Pe) [extracellular space]
   Genes: ATP11A or ATP11C
   Evidence: PMID 25947375

2608. Transport of 1-Tridecanoylglycerophosphoethanolamine (C13:0 Pe), Vescicular, EC 3.6.3.44, 3.6.3.1
   1-Tridecanoylglycerophosphoethanolamine (C13:0 Pe) [extracellular space] => 1-Tridecanoylglycerophosphoethanolamine (C13:0 Pe) [cytosol]
   Evidence: PMID 10856719
   Note: vescicular transport of phospholipids into the cell

2609. Transport of 1-Myristoylglycerophosphoethanolamine (C14:0 Pe), EC 3.6.3.1
   H2O [cytosol] + ATP [cytosol] + 1-Myristoylglycerophosphoethanolamine (C14:0 Pe) [cytosol] => H+ [cytosol] + ADP [cytosol] + Orthophosphate [cytosol] + 1-Myristoylglycerophosphoethanolamine (C14:0 Pe) [extracellular space]
   Genes: ATP11A or ATP11C
   Evidence: PMID 25947375

2610. Transport of 1-Myristoylglycerophosphoethanolamine (C14:0 Pe), Vescicular, EC 3.6.3.44, 3.6.3.1
   1-Myristoylglycerophosphoethanolamine (C14:0 Pe) [extracellular space] => 1-Myristoylglycerophosphoethanolamine (C14:0 Pe) [cytosol]
   Evidence: PMID 10856719
   Note: vescicular transport of phospholipids into the cell

2611. Transport of 1-Pentadecanoylglycerophosphoethanolamine (C15:0 Pe), EC 3.6.3.1
   H2O [cytosol] + ATP [cytosol] + 1-Pentadecanoylglycerophosphoethanolamine (C15:0 Pe) [cytosol] => H+ [cytosol] + ADP [cytosol] + Orthophosphate [cytosol] + 1-Pentadecanoylglycerophosphoethanolamine (C15:0 Pe) [extracellular space]
   Genes: ATP11A or ATP11C
   Evidence: PMID 25947375

2612. Transport of 1-Pentadecanoylglycerophosphoethanolamine (C15:0 Pe), Vescicular, EC 3.6.3.44, 3.6.3.1
   1-Pentadecanoylglycerophosphoethanolamine (C15:0 Pe) [extracellular space] => 1-Pentadecanoylglycerophosphoethanolamine (C15:0 Pe) [cytosol]
   Evidence: PMID 10856719
   Note: vescicular transport of phospholipids into the cell

2613. Transport of 1-Hexadecenoylglycerophosphoethanolamine (C16:1 Pe, Delta 9), EC 3.6.3.1
   H2O [cytosol] + ATP [cytosol] + 1-Hexadecenoylglycerophosphoethanolamine (C16:1 Pe, Delta 9) [cytosol] => H+ [cytosol] + ADP [cytosol] + Orthophosphate [cytosol] + 1-Hexadecenoylglycerophosphoethanolamine (C16:1 Pe, Delta 9) [extracellular space]
   Genes: ATP11A or ATP11C
   Evidence: PMID 25947375

2614. Transport of 1-Hexadecenoylglycerophosphoethanolamine (C16:1 Pe, Delta 9), Vescicular, EC 3.6.3.44, 3.6.3.1
   1-Hexadecenoylglycerophosphoethanolamine (C16:1 Pe, Delta 9) [extracellular space] => 1-Hexadecenoylglycerophosphoethanolamine (C16:1 Pe, Delta 9) [cytosol]
   Evidence: PMID 10856719
   Note: vescicular transport of phospholipids into the cell

2615. Transport of 1-Heptadecanoylglycerophosphoethanolamine (C17:0 Pe), EC 3.6.3.1
   H2O [cytosol] + ATP [cytosol] + 1-Heptadecanoylglycerophosphoethanolamine (C17:0 Pe) [cytosol] => H+ [cytosol] + ADP [cytosol] + Orthophosphate [cytosol] + 1-Heptadecanoylglycerophosphoethanolamine (C17:0 Pe) [extracellular space]
   Genes: ATP11A or ATP11C
   Evidence: PMID 25947375

2616. Transport of 1-Heptadecanoylglycerophosphoethanolamine (C17:0 Pe), Vescicular, EC 3.6.3.44, 3.6.3.1
   1-Heptadecanoylglycerophosphoethanolamine (C17:0 Pe) [extracellular space] => 1-Heptadecanoylglycerophosphoethanolamine (C17:0 Pe) [cytosol]
   Evidence: PMID 10856719
   Note: vescicular transport of phospholipids into the cell

2617. 1-Eicosatrienoylglycerophosphoethanolamine (Delta 11, 14, 17), Lpe (20:3), EC 3.6.3.1
   H2O [cytosol] + ATP [cytosol] + 1-Eicosatrienoylglycerophosphoethanolamine (Delta 11, 14, 17), Lpe (20:3) [cytosol] => H+ [cytosol] + ADP [cytosol] + Orthophosphate [cytosol] + 1-Eicosatrienoylglycerophosphoethanolamine (Delta 11, 14, 17), Lpe (20:3) [extracellular space]
   Genes: ATP11A or ATP11C
   Evidence: PMID 25947375

2618. 1-Eicosatrienoylglycerophosphoethanolamine (Delta 11, 14, 17), Lpe (20:3), Vescicular, EC 3.6.3.44, 3.6.3.1
   1-Eicosatrienoylglycerophosphoethanolamine (Delta 11, 14, 17), Lpe (20:3) [extracellular space] => 1-Eicosatrienoylglycerophosphoethanolamine (Delta 11, 14, 17), Lpe (20:3) [cytosol]
   Evidence: PMID 10856719
   Note: vescicular transport of phospholipids into the cell

2619. Transport of 1-Docosahexenoylglyceroethanolamine (Delta 4, 7, 10, 13, 16, 19), Lpe (22:6), EC 3.6.3.1
   H2O [cytosol] + ATP [cytosol] + 1-Docosahexenoylglyceroethanolamine (Delta 4, 7, 10, 13, 16, 19), Lpe (22:6) [cytosol] => H+ [cytosol] + ADP [cytosol] + Orthophosphate [cytosol] + 1-Docosahexenoylglyceroethanolamine (Delta 4, 7, 10, 13, 16, 19), Lpe (22:6) [extracellular space]
   Genes: ATP11A or ATP11C
   Evidence: PMID 25947375

2620. Transport of 1-Docosahexenoylglyceroethanolamine (Delta 4, 7, 10, 13, 16, 19), Lpe (22:6), Vescicular, EC 3.6.3.44, 3.6.3.1
   1-Docosahexenoylglyceroethanolamine (Delta 4, 7, 10, 13, 16, 19), Lpe (22:6) [extracellular space] => 1-Docosahexenoylglyceroethanolamine (Delta 4, 7, 10, 13, 16, 19), Lpe (22:6) [cytosol]
   Evidence: PMID 10856719
   Note: vescicular transport of phospholipids into the cell

2621. Transport of 2-Linoleoylglycerophosphoethanolamine, EC 3.6.3.1
   H2O [cytosol] + ATP [cytosol] + 2-Linoleoylglycerophosphoethanolamine [cytosol] => H+ [cytosol] + ADP [cytosol] + Orthophosphate [cytosol] + 2-Linoleoylglycerophosphoethanolamine [extracellular space]
   Genes: ATP11A or ATP11C
   Evidence: PMID 25947375

2622. Transport of 2-Linoleoylglycerophosphoethanolamine, Vescicular, EC 3.6.3.44, 3.6.3.1
   2-Linoleoylglycerophosphoethanolamine [extracellular space] => 2-Linoleoylglycerophosphoethanolamine [cytosol]
   Evidence: PMID 10856719
   Note: vescicular transport of phospholipids into the cell

2623. Transport of 1-Arachidonoyl-Sn-Glycero-3-Phosphoethanolamine, EC 3.6.3.1
   H2O [cytosol] + ATP [cytosol] + 1-Arachidonoyl-Sn-Glycero-3-Phosphoethanolamine [cytosol] => H+ [cytosol] + ADP [cytosol] + Orthophosphate [cytosol] + 1-Arachidonoyl-Sn-Glycero-3-Phosphoethanolamine [extracellular space]
   Genes: ATP11A or ATP11C
   Evidence: PMID 25947375

2624. Transport of 1-Arachidonoyl-Sn-Glycero-3-Phosphoethanolamine, Vescicular, EC 3.6.3.44, 3.6.3.1
   1-Arachidonoyl-Sn-Glycero-3-Phosphoethanolamine [extracellular space] => 1-Arachidonoyl-Sn-Glycero-3-Phosphoethanolamine [cytosol]
   Evidence: PMID 10856719
   Note: vescicular transport of phospholipids into the cell

2625. Transport of 1-Dihomo-Linolenoylglycerophosphoethanolamine (20:3, Delta 8, 11, 14), EC 3.6.3.1
   H2O [cytosol] + ATP [cytosol] + 1-Dihomo-Linolenoylglycerophosphoethanolamine (20:3, Delta 8, 11, 14) [cytosol] => H+ [cytosol] + ADP [cytosol] + Orthophosphate [cytosol] + 1-Dihomo-Linolenoylglycerophosphoethanolamine (20:3, Delta 8, 11, 14) [extracellular space]
   Genes: ATP11A or ATP11C
   Evidence: PMID 25947375

2626. Transport of 1-Dihomo-Linolenoylglycerophosphoethanolamine (20:3, Delta 8, 11, 14), Vescicular, EC 3.6.3.44, 3.6.3.1
   1-Dihomo-Linolenoylglycerophosphoethanolamine (20:3, Delta 8, 11, 14) [extracellular space] => 1-Dihomo-Linolenoylglycerophosphoethanolamine (20:3, Delta 8, 11, 14) [cytosol]
   Evidence: PMID 10856719
   Note: vescicular transport of phospholipids into the cell

2627. Transport of 1-Linoleoylglycerophosphoethanolamine (Delta 9, 12), EC 3.6.3.1
   H2O [cytosol] + ATP [cytosol] + 1-Linoleoylglycerophosphoethanolamine (Delta 9,12) [cytosol] => H+ [cytosol] + ADP [cytosol] + Orthophosphate [cytosol] + 1-Linoleoylglycerophosphoethanolamine (Delta 9,12) [extracellular space]
   Genes: ATP11A or ATP11C
   Evidence: PMID 25947375

2628. Transport of 1-Linoleoylglycerophosphoethanolamine (Delta 9, 12), Vescicular, EC 3.6.3.44, 3.6.3.1
   1-Linoleoylglycerophosphoethanolamine (Delta 9,12) [extracellular space] => 1-Linoleoylglycerophosphoethanolamine (Delta 9,12) [cytosol]
   Evidence: PMID 10856719
   Note: vescicular transport of phospholipids into the cell

2629. Transport of 1-Palmitoylglycerophosphoethanolamine, EC 3.6.3.1
   H2O [cytosol] + ATP [cytosol] + 1-Palmitoylglycerophosphoethanolamine [cytosol] => H+ [cytosol] + ADP [cytosol] + Orthophosphate [cytosol] + 1-Palmitoylglycerophosphoethanolamine [extracellular space]
   Genes: ATP11A or ATP11C
   Evidence: PMID 25947375

2630. Transport of 1-Palmitoylglycerophosphoethanolamine, Vescicular, EC 3.6.3.1
   1-Palmitoylglycerophosphoethanolamine [extracellular space] => 1-Palmitoylglycerophosphoethanolamine [cytosol]
   Evidence: PMID 10856719
   Note: vescicular transport of phospholipids into the cell

2631. Transport of 1-Oleoylglycerophosphoethanolamine (Delta 9), EC 3.6.3.1
   H2O [cytosol] + ATP [cytosol] + 1-Oleoylglycerophosphoethanolamine (Delta 9) [cytosol] => H+ [cytosol] + ADP [cytosol] + Orthophosphate [cytosol] + 1-Oleoylglycerophosphoethanolamine (Delta 9) [extracellular space]
   Genes: ATP11A or ATP11C
   Evidence: PMID 25947375

2632. Transport of 1-Oleoylglycerophosphoethanolamine (Delta 9), Vescicular, EC 3.6.3.1
   1-Oleoylglycerophosphoethanolamine (Delta 9) [extracellular space] => 1-Oleoylglycerophosphoethanolamine (Delta 9) [cytosol]
   Evidence: PMID 10856719
   Note: vescicular transport of phospholipids into the cell

2633. Transport of 1-Palmitoylglycerophosphocholine, EC 3.6.3.44, 3.6.3.1
   H2O [cytosol] + ATP [cytosol] + 1-Palmitoylglycerophosphocholine [cytosol] => H+ [cytosol] + ADP [cytosol] + Orthophosphate [cytosol] + 1-Palmitoylglycerophosphocholine [extracellular space]
   Genes: ABCB4 or ABCA1 or ATP8B1 or ATP8B2 or ATP10A
   Evidence: PMID 9070263, 11355874, 25947375

2634. Transport of 1-Palmitoylglycerophosphocholine, Vescicular, EC 3.6.3.44, 3.6.3.1
   1-Palmitoylglycerophosphocholine [extracellular space] => 1-Palmitoylglycerophosphocholine [cytosol]
   Evidence: PMID 10856719
   Note: vescicular transport of phospholipids into the cell

2635. Transport of 1-Stearoylglycerophosphoethanolamine, EC 3.6.3.1
   H2O [cytosol] + ATP [cytosol] + 1-Stearoylglycerophosphoethanolamine [cytosol] => H+ [cytosol] + ADP [cytosol] + Orthophosphate [cytosol] + 1-Stearoylglycerophosphoethanolamine [extracellular space]
   Genes: ATP11A or ATP11C
   Evidence: PMID 25947375

2636. Transport of 1-Stearoylglycerophosphoethanolamine, Vescicular, EC 3.6.3.1
   1-Stearoylglycerophosphoethanolamine [extracellular space] => 1-Stearoylglycerophosphoethanolamine [cytosol]
   Evidence: PMID 10856719
   Note: vescicular transport of phospholipids into the cell

2637. Facilitated Diffusion via Aquaporin into Extracellular Space, EC 3.6.3.44
   Methylammonium [cytosol] <=> Methylammonium [extracellular space]
   Genes: AQP8
   Evidence: PMID 15948717
   Note: AQP8 is permeable to ammonium analogues (formamide and methylammonium)

2638. Transport via Proton Antiport (Ammonium Transporter Rh Type C Or Type B) into Extracellular Space
   H+ [cytosol] + Methylammonium [extracellular space] <=> H+ [extracellular space] + Methylammonium [cytosol]
   Genes: RHBG or RHCG
   Note: probably same transporters as NH4+

2639. Transport by Atb Binding Cassette Transporter ABCc2 into Extracellular Space, EC 3.6.3.44
   H2O [cytosol] + ATP [cytosol] + Coproporphyrin I [cytosol] => H+ [cytosol] + ADP [cytosol] + Orthophosphate [cytosol] + Coproporphyrin I [extracellular space]
   Genes: ABCC2
   Evidence: PMID 19656454
   Note: evidence in hepatocytes (canalicular membrane), excretion into bile (same carrier for coproporphyrin I and III but with higher affinity for coproporphyrin I)

2640. Transport by OATP1B Carriers into Extracellular Space
   Bicarbonate [cytosol] + Coproporphyrin I [extracellular space] => Bicarbonate [extracellular space] + Coproporphyrin I [cytosol]
   Genes: SLCO1B1 or SLCO1B3
   Evidence: PMID 26383540
   Note: in hepatocytes, uptake only

2641. Passive Diffusion into Extracellular Space
   Coproporphyrin I [cytosol] => Coproporphyrin I [extracellular space]
   Evidence: PMID 5080415
   Note: evidence in hepatocytes (basolateral membrane), passive excretion into urine of the fraction that is not excreted into bile

2642. Transport by OATP1B Carriers into Extracellular Space, EC 3.6.3.44
   Bicarbonate [cytosol] + Coproporphyrin Iii [extracellular space] => Bicarbonate [extracellular space] + Coproporphyrin Iii [cytosol]
   Genes: SLCO1B1 or SLCO1B3 or SLCO2B1
   Evidence: PMID 26383540
   Note: evidence in hepatocytes, uptake only

2643. Transport by Atb Binding Cassette Transporter ABCc2 into Extracellular Space
   H2O [cytosol] + ATP [cytosol] + Coproporphyrin Iii [cytosol] => H+ [cytosol] + ADP [cytosol] + Orthophosphate [cytosol] + Coproporphyrin Iii [extracellular space]
   Genes: ABCC2 or ABCB6
   Evidence: PMID 19656454, 25573285
   Note: evidence in hepatocytes (canalicular membrane), excretion into bile (same carrier for coproporphyrin I and III but with higher affinity for coproporphyrin I). Evidence in gastric cells

2644. Passive Diffusion into Extracellular Space
   Coproporphyrin Iii [cytosol] => Coproporphyrin Iii [extracellular space]
   Evidence: PMID 5080415
   Note: evidence in hepatocytes (basolateral membrane), passive excretion into urine of the fraction that is not excreted into bile

2645. Uptake via Octn2 Transporter into Extracellular Space
   Sodium [extracellular space] + Trans-Hexadec-2-Enoyl Carnitine [extracellular space] => Sodium [cytosol] + Trans-Hexadec-2-Enoyl Carnitine [cytosol]
   Genes: SLC22A5 or SLC1A5
   Evidence: PMID 9685390, 11306651
   Note: evidenced for carnitine and acetyl carnitine. evidenced in mouse colon, for carnitine, propionylcarnitine and acetylcarnitine

2646. Passive Diffusion into Extracellular Space
   Trans-Hexadec-2-Enoyl Carnitine [cytosol] <=> Trans-Hexadec-2-Enoyl Carnitine [extracellular space]
   Evidence: PMID 26037250
   Note: possible for acylcarnitine in various tissues

2647. HMR 9581
   Guanidine [cytosol] <=> Guanidine [extracellular space]
   Genes: SLC22A3 or SLC22A1

2648. HMR 9582
   H+ [extracellular space] + Guanidine [extracellular space] => H+ [cytosol] + Guanidine [cytosol]
   Genes: SLC47A1 or SLC47A2

2649. HMR 9583
   Metformin [cytosol] <=> Metformin [extracellular space]
   Genes: SLC22A2 or SLC22A1

2650. HMR 9584
   H+ [extracellular space] + Metformin [extracellular space] => H+ [cytosol] + Metformin [cytosol]
   Genes: SLC47A1 or SLC47A2

2651. HMR 9612
   Sodium [extracellular space] + Serotonin [extracellular space] => Sodium [cytosol] + Serotonin [cytosol]

Boundary reactions, extracellular space, both ways: 5Alpha-Cholest-7-En-3Beta-Ol.